One subsystem of Path2Models BMID000000140392, a genome-scale metabolic model of Desulfomicrobium baculatum (strain DSM 4028 / VKM B-1378): 1 reaction and 1 gene.
The model assigns no subsystems; reactions are grouped by the KEGG pathway of their KEGG reaction, so a group may be only a fragment of its pathway. Arrows are two-way because the pipeline did not curate directions.

reaction | equation | compartment | EC | gene rule | PMID
delta2-isopentenyl-diphosphate:tRNA isopentenyltransferase | Dimethylallyl diphosphate + polynucleotide <-> diphosphate(3-) + tRNA containing 6-isopentenyladenosine | intracellular | 2.5.1.75, 2.5.1.8 | Dbac_0397 | -

Subsystem: Zeatin biosynthesis